One subsystem of SRR9274701.asm1 (Gibbons-Lab/2021_microbiome_course_data), a genome-scale metabolic model of an organism or community that the file does not name: 13 reactions and 18 genes.
The model file names no subsystems; reactions are grouped by the subsystem or pathway that their identifiers have in BiGG, VMH, KEGG or MetaCyc, so a group may be only a fragment of its pathway.

- ADP [cytosol] + 4 H+ [periplasm] + Phosphate [cytosol] <=> ATP [cytosol] + H2O [cytosol] + 3 H+ [cytosol]. ATP synthase (four protons for one ATP) (periplasm) (EC 3.6.3.14), encoded by (k141_23_13 and k141_23_7 and k141_23_9) or (k141_23_7 and k141_23_8 and k141_23_9) or (k141_23_13 and k141_23_7 and k141_23_8 and k141_23_9).
- ATP [cytosol] + Calcium [extracellular space] + H2O [cytosol] => ADP [cytosol] + Calcium [cytosol] + H+ [cytosol] + Phosphate [cytosol]. Calcium transport via ABC system (EC 3.6.3.8), encoded by k141_22_77 or k141_2_24.
- 2 H+ [cytosol] + Menaquinol 8 [cytosol] + 0.5 O2 [cytosol] => H2O [cytosol] + 2 H+ [periplasm] + Menaquinone 8 [cytosol]. Cytochrome oxidase bd (menaquinol-8: 2 protons) (periplasm), encoded by k141_31_13 and k141_58_36.
- H+ + Nicotinamide adenine dinucleotide - reduced + Ubiquinone-8 => Nicotinamide adenine dinucleotide + Ubiquinol-8 in the cytosol. NADH dehydrogenase (ubiquinone-8 ), encoded by k141_42_22.
- H+ + Nicotinamide adenine dinucleotide phosphate - reduced + Ubiquinone-8 => Nicotinamide adenine dinucleotide phosphate + Ubiquinol-8 in the cytosol. NADPH Quinone Reductase (Ubiquinone-8), encoded by k141_42_22.
- Nicotinamide adenine dinucleotide + Nicotinamide adenine dinucleotide phosphate - reduced => Nicotinamide adenine dinucleotide - reduced + Nicotinamide adenine dinucleotide phosphate in the cytosol. NAD transhydrogenase (EC 1.6.1.1, 1.6.1.2, 1.6.1.3), encoded by k141_38_80 or (k141_38_80 and k141_38_82) or (k141_38_80 and k141_38_81 and k141_38_82).
- ATP + Phosphate => ADP + Diphosphate in the cytosol. Polyphosphate kinase, encoded by k141_13_31 or k141_33_59.
- ATP + Diphosphate => ADP + Inorganic triphosphate in the cytosol. Polyphosphate kinase, encoded by k141_13_31 or k141_33_59.
- Flavin adenine dinucleotide reduced + Ubiquinone-8 => Flavin adenine dinucleotide oxidized + Ubiquinol-8 in the cytosol. Succinate dehyrdogenase, encoded by k141_9_15.
- Ubiquinone-8 + Succinate => Fumarate + Ubiquinol-8 in the cytosol. Succinate dehydrogenase (irreversible), encoded by k141_9_15.
- Ubiquinol-8 [cytosol] + Tetrathionate [periplasm] => 2 H+ [periplasm] + Ubiquinone-8 [cytosol] + 2 Thiosulfate [periplasm]. Tetrathionate Dehydrogenase ubiquinone 8  periplasm, no gene assigned.
- 2 H+ [periplasm] + Nicotinamide adenine dinucleotide - reduced [cytosol] + Nicotinamide adenine dinucleotide phosphate [cytosol] => 2 H+ [cytosol] + Nicotinamide adenine dinucleotide [cytosol] + Nicotinamide adenine dinucleotide phosphate - reduced [cytosol]. NAD(P) transhydrogenase (periplasm) (EC 1.6.1.1), encoded by k141_38_80 and k141_38_82.
- H+ + Nicotinamide adenine dinucleotide phosphate - reduced + Oxidized thioredoxin => Nicotinamide adenine dinucleotide phosphate + Reduced thioredoxin in the cytosol. Thioredoxin reductase (NADPH) (EC 1.6.4.5, 1.8.1.9), encoded by k141_54_21 or k141_7_11 or k141_7_44 or (k141_54_21 and k141_7_44).

Subsystem: Oxidative Phosphorylation